JX_bin_10_pep (JianfengLiu1/Biohydrogen_GEMs_iMeta): Transport of unknown mechanism
Organism: an organism or community that the file does not name
4 reactions and 1 gene.
The model file names no subsystems; reactions are grouped by the subsystem or pathway that their identifiers have in BiGG, VMH, KEGG or MetaCyc, so a group may be only a fragment of its pathway.

- Biotin [cytosol] <-> Biotin [extracellular space]. Release of biotin across the basolatral membrane, encoded by JX_bin_10_GM001192.
Boundary reactions, cytosol, leaves the system: 4-methylphenol.
Boundary reactions, extracellular space, both ways: Succinate; Thiamin.